Path2Models BMID000000142601: Riboflavin metabolism
Organism: Burkholderia pseudomallei BPC006
12 reactions and 11 genes.
The model assigns no subsystems; reactions are grouped by the KEGG pathway of their KEGG reaction, so a group may be only a fragment of its pathway. Arrows are two-way because the pipeline did not curate directions.

- H(+) + ATP + flavin mononucleotide <=> diphosphate(3-) + FAD in the intracellular. ATP:FMN adenylyltransferase (EC 2.7.7.2), encoded by BPC006_I0959. KEGG R00161.
- 3 H2O + GTP <=> 2 H(+) + diphosphate(3-) + formate + 2,5-diamino-4-hydroxy-6-(5-phosphonatoribosylamino)pyrimidine(3-) in the intracellular. GTP 7,8-8,9-dihydrolase (diphosphate-forming) (EC 3.5.4.25), encoded by BPC006_I3109 or BPC006_II1235 or BPC006_II1503. KEGG R00425.
- H(+) + H2O + 2,5-diamino-4-hydroxy-6-(5-phosphonatoribosylamino)pyrimidine(3-) <=> NH4(+) + 5-amino-6-(5-phospho-D-ribosylamino)uracil in the intracellular. 2,5-Diamino-6-hydroxy-4-(5-phosphoribosylamino)-pyrimidine 2-aminohydrolase (EC 3.5.4.26), encoded by BPC006_I3106 or BPC006_II1507. KEGG R03459.
- H(+) + 5-amino-6-(5-phospho-D-ribosylamino)uracil + NADPH <=> 5-amino-6-(5-phospho-D-ribitylamino)uracil + NADP(+) in the intracellular. 5-amino-6-(5-phosphoribitylamino)uracil:NADP+ 1'-oxidoreductase (EC 1.1.1.193), encoded by BPC006_I3106 or BPC006_II1507. KEGG R03458.
- 2 H(+) + flavin mononucleotide + NADPH <=> FMNH2 + NADP(+) in the intracellular. FMNH2:NADP+ oxidoreductase (EC 1.5.1.-, 1.5.1.29, 1.5.1.38, 1.5.1.39), encoded by BPC006_II1916. KEGG R05706.
- 5,6-dimethylbenzimidazole + H2O + D-erythrose 4-phosphate(2-) <=> FMNH2 + dioxygen in the intracellular. R09083 (EC 1.14.99.40), encoded by BPC006_I3251. KEGG R09083.
- 2 H(+) + NADH(2-) + flavin mononucleotide <=> FMNH2 + NAD(+) in the intracellular. FMNH2:NAD+ oxidoreductase (EC 1.5.1.-, 1.5.1.29, 1.5.1.39, 1.5.1.41, 1.5.1.42), encoded by BPC006_II1916. KEGG R05705.
- H(+) + 1-deoxy-L-glycero-tetrulose 4-phosphate + formate <=> D-ribulose 5-phosphate(2-) in the intracellular. D-ribulose 5-phosphate formate-lyase (L-3,4-dihydroxybutan-2-one 4-phosphate-forming) (EC 4.1.99.12), encoded by BPC006_I0715 or BPC006_I3109. KEGG R07281.
- H(+) + flavin mononucleotide + ADP <=> riboflavin + ATP in the intracellular. ATP:riboflavin 5'-phosphotransferase (EC 2.7.1.26), encoded by BPC006_I0959. KEGG R00549.
- H(+) + riboflavin + 5-amino-6-(D-ribitylamino)uracil <=> H(+) + 2 6,7-dimethyl-8-(1-D-ribityl)lumazine in the intracellular. 6,7-Dimethyl-8-(1-D-ribityl)lumazine:6,7-dimethyl-8-(1-D-ribityl)lumazine 2,3-butanediyltransferase (EC 2.5.1.9), encoded by BPC006_I3107. KEGG R00066.
- H(+) + 6,7-dimethyl-8-(1-D-ribityl)lumazine + 2 H2O + phosphate <=> H(+) + 1-deoxy-L-glycero-tetrulose 4-phosphate + 5-amino-6-(D-ribitylamino)uracil in the intracellular. 5-amino-6-(D-ribitylamino)uracil butanedionetransferase (EC 2.5.1.78, 2.5.1.9), encoded by BPC006_I3110. KEGG R04457.
- H(+) + CDP + flavin mononucleotide <=> riboflavin + CTP(3-) in the intracellular. CTP:riboflavin 5'-phosphotransferase (EC 2.7.1.161), encoded by BPC006_I0959. KEGG R08574.